ecoli_k12 (kshitijtandon/fisabio-gapseq-workshop): pyrimidine ribonucleosides salvage III
Organism: an organism or community that the file does not name
5 reactions and 4 genes.

1. Cytosine aminohydrolase (rxn00717_c0), EC 3.5.4.1
   H2O + H+ + Cytosine => NH3 + Uracil  (cytosol)
   Genes: NP_414871.1

2. Uridine ribohydrolase (rxn00797_c0), EC 3.2.2.3
   H2O + Uridine <=> Uracil + D-Ribose  (cytosol)
   Genes: NP_414555.1 or NP_415183.1 or NP_417021.1

3. Uridine ribohydrolase (rxn15118_c0), EC 3.2.2.3
   H2O + Uridine <=> Uracil + beta-D-Ribofuranose  (cytosol)
   Genes: NP_414555.1 or NP_415183.1 or NP_417021.1

4. 5-Methylcytosine aminohydrolase (rxn01025_c0), EC 3.5.4.1
   H2O + H+ + 5-Methylcytosine => NH3 + Thymine  (cytosol)
   Genes: NP_414871.1

5. Creatinine iminohydrolase (rxn02090_c0), EC 3.5.4.21
   H2O + H+ + Creatinine => NH3 + N-Methylhydantoin  (cytosol)
   Genes: NP_414871.1